Valine, leucine and isoleucine metabolism in Saccharomyces cerevisiae S288C
Subsystem of Model Exported from COBRA Toolbox (hongzhonglu/yeast_GEM_multi_omics_analysis), a genome-scale metabolic model of Saccharomyces cerevisiae S288C. It holds 20 reactions and 11 genes.

reaction | equation | compartment | EC | gene rule | PMID
r_0016: 2-aceto-2-hydroxybutanoate synthase | 2-oxobutanoate + H+ + pyruvate -> (S)-2-acetyl-2-hydroxybutanoate + CO2 | cytoplasm | - | (ILV6 and ILV2) or ILV2 | -
r_0669: ketol-acid reductoisomerase (2-aceto-2-hydroxybutanoate) | (S)-2-acetyl-2-hydroxybutanoate + H+ + NADPH -> (2R,3R)-2,3-dihydroxy-3-methylpentanoate + NADP(+) | cytoplasm | - | ILV5 | -
r_0353: dihydroxy-acid dehydratase (2,3-dihydroxy-3-methylpentanoate) | (2R,3R)-2,3-dihydroxy-3-methylpentanoate -> (S)-3-methyl-2-oxopentanoate + H2O | cytoplasm | - | ILV3 | -
r_0664: isoleucine transaminase | 2-oxoglutarate + L-isoleucine <-> (S)-3-methyl-2-oxopentanoate + L-glutamate | cytoplasm | - | BAT1 | -
r_0700: leucine transaminase | 2-oxoglutarate + L-leucine <-> 4-methyl-2-oxopentanoate + L-glutamate | cytoplasm | - | BAT1 | -
r_1088: valine transaminase, mitochondiral | 2-oxoglutarate + L-valine <-> 3-methyl-2-oxobutanoate + L-glutamate | cytoplasm | - | BAT1 | -
r_0025: 2-isopropylmalate synthase | 3-methyl-2-oxobutanoate + acetyl-CoA + H2O -> 2-isopropylmalate + CoA + H+ | cytoplasm | - | LEU4 | -
r_0024: 2-isopropylmalate synthase | 3-methyl-2-oxobutanoate + acetyl-CoA + H2O -> 2-isopropylmalate + CoA + H+ | cytoplasm | - | LEU4 or LEU9 | -
r_0023: 2-isopropylmalate hydratase | 2-isopropylmaleic acid + H2O <-> 2-isopropylmalate | cytoplasm | - | LEU1 | -
r_0030: 2-oxo-4-methyl-3-carboxypentanoate decarboxylation | (2S)-2-isopropyl-3-oxosuccinate + H+ -> 4-methyl-2-oxopentanoate + CO2 | cytoplasm | - | - | -
r_0060: 3-isopropylmalate dehydratase | (2R,3S)-3-isopropylmalate <-> 2-isopropylmaleic acid + H2O | cytoplasm | - | LEU1 | -
r_0061: 3-isopropylmalate dehydrogenase | (2R,3S)-3-isopropylmalate + NAD -> (2S)-2-isopropyl-3-oxosuccinate + H+ + NADH | cytoplasm | - | LEU2 | -
r_0029: 2-oxo-4-methyl-3-carboxypentanoate decarboxylation | (2S)-2-isopropyl-3-oxosuccinate + H+ -> 4-methyl-2-oxopentanoate + CO2 | cytoplasm | - | - | -
r_0699: leucine transaminase | 2-oxoglutarate + L-leucine <-> 4-methyl-2-oxopentanoate + L-glutamate | cytoplasm | - | BAT2 | -
r_0663: isoleucine transaminase | 2-oxoglutarate + L-isoleucine <-> (S)-3-methyl-2-oxopentanoate + L-glutamate | cytoplasm | - | BAT2 | -
r_0097: acetolactate synthase | H+ + 2 pyruvate -> 2-acetyllactic acid + CO2 | cytoplasm | - | (ILV6 and ILV2) or ILV2 | -
r_0096: acetohydroxy acid isomeroreductase | 2-acetyllactic acid + H+ + NADPH -> (R)-2,3-dihydroxy-3-methylbutanoate + NADP(+) | cytoplasm | - | ILV5 | -
r_0352: dihydroxy-acid dehydratase (2,3-dihydroxy-3-methylbutanoate) | (R)-2,3-dihydroxy-3-methylbutanoate -> 3-methyl-2-oxobutanoate + H2O | cytoplasm | - | ILV3 | -
r_4298: (S)-Methylmalonate semialdehyde:NAD+ oxidoreductase | H2O + NAD + (S)-Methylmalonate semialdehyde <-> 2 H+ + NADH + Methylmalonate | cytoplasm | - | HFD1 | -
r_4581: (2R,3S)-3-methylmalate:NAD+ oxidoreductase | NAD + (2R,3S)-3-methylmalate -> 2-oxobutanoate + CO2 + NADH | cytoplasm | - | - | -

Genes: ILV6, ILV2, LEU1, LEU4, LEU9, LEU2, ILV5, ILV3, BAT2, BAT1, HFD1